One subsystem of sve_target_model_sco_complete (kaist-sbml/gem), a genome-scale metabolic model of an organism or community that the file does not name: 161 reactions and 328 genes (part 1 of 2).

reaction | equation | compartment | EC | gene rule | PMID
1,4-alpha-D-glucan transport via ABC system | 1,4-alpha-D-glucan [extracellular] + H2O [cytoplasm] + ATP [cytoplasm] => H+ [cytoplasm] + 1,4-alpha-D-glucan [cytoplasm] + Phosphate [cytoplasm] + ADP [cytoplasm] | several | - | SVEN_RS12035 and SVEN_RS03010 and SVEN_RS33370 and SVEN_RS09295 and SVEN_RS28865 and SVEN_RS32810 and SVEN_RS24320 and SVEN_RS32815 and SVEN_RS24315 and SVEN_RS03005 and SVEN_RS09300 and SVEN_RS29305 and SVEN_RS09305 and SVEN_RS12920 and SVEN_RS33450 and SVEN_RS16065 and SVEN_RS30010 and SVEN_RS35325 and SVEN_RS19725 and SVEN_RS33490 and SVEN_RS26465 and SVEN_RS14295 and SVEN_RS33025 and SVEN_RS29340 and SVEN_RS13445 and SVEN_RS03765 and SVEN_RS24550 and SVEN_RS23675 and SVEN_RS25565 and SVEN_RS00575 and SVEN_RS26365 and SVEN_RS34730 and SVEN_RS23645 and SVEN_RS05950 | -
5-Dehydro-D-gluconate transport via proton symport, reversible | H+ [extracellular] + 5-Dehydro-D-gluconate [extracellular] <=> H+ [cytoplasm] + 5-Dehydro-D-gluconate [cytoplasm] | several | - | SVEN_RS06255 or SVEN_RS23190 | -
5-Methylthio-D-ribose transport via proton symport | H+ [cytoplasm] + 5-Methylthio-D-ribose [cytoplasm] => 5-Methylthio-D-ribose [extracellular] + H+ [extracellular] | several | - | - | -
D-arabinitol transport via ABC system | H2O [cytoplasm] + ATP [cytoplasm] + D-Arabinitol [extracellular] => Phosphate [cytoplasm] + H+ [cytoplasm] + D-Arabinitol [cytoplasm] + ADP [cytoplasm] | several | - | SCO1898 and SVEN_RS33365 and SVEN_RS24320 and SVEN_RS12920 and SVEN_RS33450 and SVEN_RS16065 and SVEN_RS30010 and SVEN_RS35325 and SVEN_RS19725 and SVEN_RS33490 and SVEN_RS26465 and SVEN_RS14295 and SVEN_RS33025 and SVEN_RS29340 and SVEN_RS13445 and SVEN_RS03765 and SVEN_RS24550 and SVEN_RS23675 and SVEN_RS25565 and SVEN_RS00575 and SVEN_RS26365 and SVEN_RS34730 and SVEN_RS23645 and SVEN_RS05950 | -
4-aminobutyrate transport in via proton symport | 4-Aminobutanoate [extracellular] + H+ [extracellular] => H+ [cytoplasm] + 4-Aminobutanoate [cytoplasm] | several | - | SVEN_RS11885 or SVEN_RS13160 or SVEN_RS11890 or SVEN_RS11875 or SVEN_RS06240 | -
acetaldehyde reversible transport | Acetaldehyde [extracellular] <=> Acetaldehyde [cytoplasm] | several | - | none (spontaneous) | -
N-Acetyl-D-glucosamine transport via PEP:Pyr PTS | Phosphoenolpyruvate [cytoplasm] + N-Acetyl-D-glucosamine [extracellular] => N-Acetyl-D-glucosamine 6-phosphate [cytoplasm] + Pyruvate [cytoplasm] | several | - | SVEN_RS04735 and SVEN_RS13095 and SVEN_RS13100 and SVEN_RS13105 and SVEN_RS13100 and SVEN_RS13105 and SVEN_RS27380 | -
pyruvate reversible transport via proton symport | Pyruvate [extracellular] + H+ [extracellular] <=> H+ [cytoplasm] + Pyruvate [cytoplasm] | several | - | - | -
O-Acetyl-L-serine transport via facilitated transport | O-Acetyl-L-serine [cytoplasm] <=> O-Acetyl-L-serine [extracellular] | several | - | SVEN_RS12530 | -
Na+/Acetate symport | Sodium [extracellular] + Acetate [extracellular] => Acetate [cytoplasm] + Sodium [cytoplasm] | several | - | SVEN_RS27330 or SVEN_RS33520 or SVEN_RS07160 | -
actinorhodin transport via facilitated transport | 2 NAD+ [cytoplasm] + Actinorhodin [cytoplasm] => 2 NADH [cytoplasm] + gamma-actinorhodin [extracellular] | several | - | SVEN_RS20190 and SVEN_RS09855 and SVEN_RS05695 and SVEN_RS11405 and SVEN_RS00105 and SVEN_RS31675 and SVEN_RS11255 and SVEN_RS18675 and SVEN_RS09530 and SVEN_RS11590 and SVEN_RS27240 and SVEN_RS15110 and SVEN_RS06725 and SVEN_RS29900 and SVEN_RS15140 and SVEN_RS18810 and SVEN_RS11265 and SVEN_RS19555 and SVEN_RS16865 and SVEN_RS28820 and SVEN_RS10745 and SVEN_RS21500 and SVEN_RS22820 and SVEN_RS33625 and SVEN_RS32615 and SVEN_RS34440 | -
adenine transport via proton symport (reversible) | H+ [extracellular] + Adenine [extracellular] <=> Adenine [cytoplasm] + H+ [cytoplasm] | several | - | SVEN_RS30230 or SVEN_RS30240 or SVEN_RS29545 or SVEN_RS20580 | -
adenosine transport in via proton symport, reversible | Adenosine [extracellular] + H+ [extracellular] <=> H+ [cytoplasm] + Adenosine [cytoplasm] | several | - | - | -
2-oxoglutarate reversible transport via symport | 2-Oxoglutarate [extracellular] + H+ [extracellular] <=> H+ [cytoplasm] + 2-Oxoglutarate [cytoplasm] | several | - | SVEN_RS00185 or SVEN_RS02515 or SVEN_RS25840 or SVEN_RS07815 or SVEN_RS13060 or SVEN_RS03240 | -
L-alanine transport via ABC system | ATP [cytoplasm] + H2O [cytoplasm] + L-Alanine [extracellular] => H+ [cytoplasm] + Phosphate [cytoplasm] + ADP [cytoplasm] + L-Alanine [cytoplasm] | several | - | (SVEN_RS31215 and SVEN_RS31210 and SVEN_RS31205 and SVEN_RS31200 and SVEN_RS08045 and SVEN_RS02810 and SVEN_RS22610 and SVEN_RS31195 and SVEN_RS02815 and SVEN_RS08050) or (SVEN_RS08030 and SVEN_RS08035 and SVEN_RS08040 and SVEN_RS33310 and SVEN_RS35080 and SVEN_RS31200 and SVEN_RS08045 and SVEN_RS06770 and SVEN_RS30500 and SVEN_RS28880 and SVEN_RS26970 and SVEN_RS02810 and SVEN_RS08050 and SVEN_RS24550 and SVEN_RS33275 and SVEN_RS34420 and SVEN_RS31200 and SVEN_RS08045 and SVEN_RS06775 and SVEN_RS31195 and SVEN_RS02815 and SVEN_RS08050) or (SVEN_RS35080 and SVEN_RS12920 and SVEN_RS31200 and SVEN_RS08045 and SVEN_RS26970 and SVEN_RS02810 and SVEN_RS06685 and SVEN_RS06775 and SVEN_RS31195 and SVEN_RS02810 and SVEN_RS02815 and SVEN_RS08050 and SCO7183 and SCO7184 and SCO7185) | -
L-alanine reversible transport via proton symport | H+ [extracellular] + L-Alanine [extracellular] <=> H+ [cytoplasm] + L-Alanine [cytoplasm] | several | - | SVEN_RS11885 or SVEN_RS13160 or SVEN_RS11890 or SVEN_RS11875 or SVEN_RS06240 | -
D-alanyl-D-alanine (DalaDala) transport via ABC system | D-Alanyl-D-alanine [extracellular] + ATP [cytoplasm] + H2O [cytoplasm] => D-Alanyl-D-alanine [cytoplasm] + H+ [cytoplasm] + ADP [cytoplasm] + Phosphate [cytoplasm] | several | - | (SVEN_RS23615 and SVEN_RS23635 and SVEN_RS23665 and SVEN_RS25545 and SVEN_RS23930 and SVEN_RS35340 and SVEN_RS25550 and SVEN_RS35345 and SVEN_RS23925 and SVEN_RS23630 and SVEN_RS23660 and SVEN_RS35335 and SVEN_RS23935 and SVEN_RS25555 and SVEN_RS06685 and SVEN_RS26650 and SVEN_RS35440 and SVEN_RS35435 and SVEN_RS35325 and SVEN_RS23940 and SVEN_RS35330 and SVEN_RS25560 and SVEN_RS35155 and SVEN_RS26970 and SVEN_RS05660 and SVEN_RS24550 and SVEN_RS23675 and SVEN_RS25565 and SVEN_RS35160 and SVEN_RS00575 and SVEN_RS34580 and SVEN_RS23645 and SVEN_RS23640 and SVEN_RS26655 and SVEN_RS23670) or (SVEN_RS23625 and SVEN_RS23655 and SVEN_RS23630 and SVEN_RS26665 and SVEN_RS23660 and SVEN_RS35335 and SVEN_RS23935 and SVEN_RS35425 and SVEN_RS25555 and SVEN_RS35145 and SVEN_RS23635 and SVEN_RS23665 and SVEN_RS25545 and SVEN_RS23930 and SVEN_RS35340 and SVEN_RS06685 and SVEN_RS26650 and SVEN_RS35440 and SVEN_RS35435 and SVEN_RS35325 and SVEN_RS23940 and SVEN_RS35330 and SVEN_RS25560 and SVEN_RS35155 and SVEN_RS05660 and SVEN_RS23675 and SVEN_RS25565 and SVEN_RS35160 and SVEN_RS00575 and SVEN_RS34580 and SVEN_RS23645 and SVEN_RS23640 and SVEN_RS05950 and SVEN_RS26655 and SVEN_RS23670 and SVEN_RS26650 and SVEN_RS12920 and SVEN_RS16065 and SVEN_RS35440 and SVEN_RS35435 and SVEN_RS35325 and SVEN_RS23940 and SVEN_RS19725 and SVEN_RS35330 and SVEN_RS26465 and SVEN_RS25560 and SVEN_RS35155 and SVEN_RS30500 and SVEN_RS26970 and SVEN_RS05660 and SVEN_RS34585 and SVEN_RS23675 and SVEN_RS25565 and SVEN_RS35160 and SVEN_RS00575 and SVEN_RS34580 and SVEN_RS23645 and SVEN_RS23640 and SVEN_RS05950 and SVEN_RS26655 and SVEN_RS23670) or (SVEN_RS06685 and SVEN_RS26650 and SVEN_RS12920 and SVEN_RS35440 and SVEN_RS35435 and SVEN_RS35325 and SVEN_RS23940 and SVEN_RS35330 and SVEN_RS26465 and SVEN_RS25560 and SVEN_RS35155 and SVEN_RS30500 and SVEN_RS26970 and SVEN_RS05660 and SVEN_RS30895 and SVEN_RS24550 and SVEN_RS23675 and SVEN_RS25565 and SVEN_RS35160 and SVEN_RS00575 and SVEN_RS26365 and SVEN_RS34580 and SVEN_RS23645 and SVEN_RS23640 and SVEN_RS05950 and SVEN_RS26655 and SVEN_RS23670 and SVEN_RS34420 and SVEN_RS26650 and SVEN_RS35440 and SVEN_RS35435 and SVEN_RS35325 and SVEN_RS23940 and SVEN_RS35330 and SVEN_RS25560 and SVEN_RS35155 and SVEN_RS23675 and SVEN_RS25565 and SVEN_RS35160 and SVEN_RS34580 and SVEN_RS23645 and SVEN_RS23640 and SVEN_RS26655 and SVEN_RS23670 and SVEN_RS34575 and SVEN_RS23635 and SVEN_RS26660 and SVEN_RS25545 and SVEN_RS23930 and SVEN_RS35340 and SVEN_RS26670) | -
L-alanine transport in via sodium symport | Sodium [extracellular] + L-Alanine [extracellular] => Sodium [cytoplasm] + L-Alanine [cytoplasm] | several | - | SCO7197 | -
allantoin transport in via proton symport | H+ [extracellular] + Allantoin [extracellular] <=> H+ [cytoplasm] + Allantoin [cytoplasm] | several | - | SVEN_RS31115 | -
L-arabinose transport via ABC system | L-Arabinose [extracellular] + ATP [cytoplasm] + H2O [cytoplasm] => H+ [cytoplasm] + ADP [cytoplasm] + Phosphate [cytoplasm] + L-Arabinose [cytoplasm] | several | 3.6.3.17 | SVEN_RS33310 and SVEN_RS35080 and SVEN_RS06685 and SVEN_RS31550 and SVEN_RS27585 and SVEN_RS31200 and SVEN_RS28880 and SVEN_RS26970 and SVEN_RS33275 and SVEN_RS30380 and SVEN_RS22610 and SVEN_RS31555 and SVEN_RS33285 and SVEN_RS31560 | -
L-asparagine reversible transport via proton symport | L-Asparagine [extracellular] + H+ [extracellular] <=> L-Asparagine [cytoplasm] + H+ [cytoplasm] | several | - | SVEN_RS11885 or SVEN_RS13160 or SVEN_RS11890 or SVEN_RS11875 or SVEN_RS06240 | -
arsenite efflux via ATP hydrolysis | ATP [cytoplasm] + arsenite [cytoplasm] + H2O [cytoplasm] => arsenite [extracellular] + H+ [cytoplasm] + Phosphate [cytoplasm] + ADP [cytoplasm] | several | - | SCO7367 or SVEN_RS16550 | -
L-aspartate transport via ABC system | L-Aspartate [extracellular] + ATP [cytoplasm] + H2O [cytoplasm] => Phosphate [cytoplasm] + H+ [cytoplasm] + L-Aspartate [cytoplasm] + ADP [cytoplasm] | several | 3.6.3.21 | SVEN_RS30515 and SVEN_RS26955 and SVEN_RS34435 and SVEN_RS30510 and SVEN_RS34430 and SVEN_RS26960 and SVEN_RS30505 and SVEN_RS35965 and SVEN_RS34425 and SVEN_RS26965 and SVEN_RS28600 and SVEN_RS35080 and SVEN_RS06685 and SVEN_RS14485 and SVEN_RS12920 and SVEN_RS31085 and SVEN_RS16065 and SVEN_RS19335 and SVEN_RS30300 and SVEN_RS23940 and SVEN_RS33490 and SVEN_RS26465 and SVEN_RS03340 and SVEN_RS08045 and SVEN_RS12110 and SVEN_RS36505 and SVEN_RS14295 and SVEN_RS33025 and SVEN_RS16250 and SVEN_RS30500 and SVEN_RS13445 and SVEN_RS28880 and SVEN_RS26970 and SVEN_RS05660 and SVEN_RS30895 and SVEN_RS27515 and SVEN_RS24550 and SVEN_RS35160 and SVEN_RS00575 and SVEN_RS26365 and SVEN_RS02225 and SVEN_RS14815 and SVEN_RS34730 and SVEN_RS17770 and SVEN_RS16355 and SVEN_RS05950 and SVEN_RS22610 and SVEN_RS34420 | -
L-aspartate transport in via proton symport | H+ [extracellular] + L-Aspartate [extracellular] => H+ [cytoplasm] + L-Aspartate [cytoplasm] | several | - | SVEN_RS15405 or SVEN_RS25235 | -
Aspartate transport via proton symport (2 H) | 2 H+ [extracellular] + L-Aspartate [extracellular] => 2 H+ [cytoplasm] + L-Aspartate [cytoplasm] | several | - | SVEN_RS15405 or SVEN_RS25235 | -
beta-alanine transport in via proton symport | beta-Alanine [extracellular] + H+ [extracellular] => H+ [cytoplasm] + beta-Alanine [cytoplasm] | several | - | SVEN_RS11885 or SVEN_RS13160 or SVEN_RS11890 or SVEN_RS11875 or SVEN_RS06240 | -
(R)-3-Hydroxybutanoate transport via proton symport | H+ [extracellular] + (R)-3-Hydroxybutanoate [extracellular] <=> (R)-3-Hydroxybutanoate [cytoplasm] + H+ [cytoplasm] | several | - | - | -
Biotin transport via proton symport | H+ [extracellular] + Biotin [extracellular] => H+ [cytoplasm] + Biotin [cytoplasm] | several | - | - | -
Cobinamide transport via ABC system (uptake) | ATP [cytoplasm] + Cobinamide [extracellular] + H2O [cytoplasm] => Cobinamide [cytoplasm] + ADP [cytoplasm] + Phosphate [cytoplasm] + H+ [cytoplasm] | several | - | - | -
Cob(1)alamin transport via ABC system | ATP [cytoplasm] + Cob(I)alamin [extracellular] + H2O [cytoplasm] => Cob(I)alamin [cytoplasm] + H+ [cytoplasm] + ADP [cytoplasm] + Phosphate [cytoplasm] | several | 3.6.3.33 | - | -
calcium-dependent antibiotics 2b transport via ABC system | calcium-dependent antibiotics 2b [cytoplasm] + ATP [cytoplasm] + H2O [cytoplasm] => calcium-dependent antibiotics 2b [extracellular] + Phosphate [cytoplasm] + H+ [cytoplasm] + ADP [cytoplasm] | several | - | (SCO3223 and SVEN_RS00245 and SVEN_RS19255 and SVEN_RS25030 and SVEN_RS25495 and SVEN_RS18415 and SVEN_RS25040 and SVEN_RS16175 and SVEN_RS19535 and SVEN_RS09540 and SVEN_RS18405 and SVEN_RS20930 and SVEN_RS16385 and SVEN_RS12410 and SVEN_RS27285 and SVEN_RS07645) or SVEN_RS34190 or SVEN_RS02455 or SVEN_RS25355 or SVEN_RS02460 or SVEN_RS25360 or SVEN_RS11145 or SVEN_RS03790 or SVEN_RS18355 or SVEN_RS32035 or SVEN_RS11085 or SVEN_RS11080 or SVEN_RS34930 or SVEN_RS12560 or SVEN_RS32030 or SVEN_RS34965 or SVEN_RS11140 | -
cellobiose transport via ABC system | ATP [cytoplasm] + Cellobiose [extracellular] + H2O [cytoplasm] => Cellobiose [cytoplasm] + Phosphate [cytoplasm] + H+ [cytoplasm] + ADP [cytoplasm] | several | - | (SVEN_RS12720 and SVEN_RS34800 and SVEN_RS32665 and SVEN_RS12030 and SVEN_RS32815 and SVEN_RS34795 and SVEN_RS33365 and SVEN_RS12725 and SVEN_RS32660 and SVEN_RS32705 and SVEN_RS12035 and SVEN_RS12730 and SVEN_RS34790 and SVEN_RS32925 and SVEN_RS36420 and SVEN_RS28865 and SVEN_RS32655 and SVEN_RS12920 and SVEN_RS33450 and SVEN_RS16065 and SVEN_RS30010 and SVEN_RS35325 and SVEN_RS19725 and SVEN_RS33490 and SVEN_RS26465 and SVEN_RS14295 and SVEN_RS33025 and SVEN_RS29340 and SVEN_RS13445 and SVEN_RS03765 and SVEN_RS24550 and SVEN_RS23675 and SVEN_RS25565 and SVEN_RS00575 and SVEN_RS26365 and SVEN_RS34730 and SVEN_RS23645 and SVEN_RS05950) or (SVEN_RS12920 and SVEN_RS33450 and SVEN_RS16065 and SVEN_RS30010 and SVEN_RS35325 and SVEN_RS19725 and SVEN_RS33490 and SVEN_RS26465 and SVEN_RS14295 and SVEN_RS33025 and SVEN_RS29340 and SVEN_RS13445 and SVEN_RS03765 and SVEN_RS24550 and SVEN_RS23675 and SVEN_RS25565 and SVEN_RS00575 and SVEN_RS26365 and SVEN_RS34730 and SVEN_RS23645 and SVEN_RS05950 and SVEN_RS12720 and SVEN_RS34800 and SVEN_RS32665 and SVEN_RS12030 and SVEN_RS34795 and SVEN_RS33365 and SVEN_RS12725 and SVEN_RS24315 and SVEN_RS32660 and SVEN_RS12730 and SVEN_RS34790 and SVEN_RS32925 and SVEN_RS00340 and SVEN_RS36420 and SVEN_RS22065 and SVEN_RS28865 and SVEN_RS32655) | -
choline transport via ABC system | ATP [cytoplasm] + H2O [cytoplasm] + Choline [extracellular] => H+ [cytoplasm] + Choline [cytoplasm] + Phosphate [cytoplasm] + ADP [cytoplasm] | several | - | (SCO2930 and SVEN_RS12920 and SVEN_RS33450 and SVEN_RS16065 and SVEN_RS19335 and SVEN_RS35325 and SVEN_RS23940 and SVEN_RS19725 and SVEN_RS33490 and SVEN_RS26465 and SVEN_RS12110 and SVEN_RS29340 and SVEN_RS30500 and SVEN_RS13445 and SVEN_RS26970 and SVEN_RS05660 and SVEN_RS24550 and SVEN_RS23675 and SVEN_RS02985 and SVEN_RS03920 and SVEN_RS00575 and SVEN_RS26365 and SVEN_RS34730 and SVEN_RS23645 and SVEN_RS05950 and SVEN_RS24980 and SCO2932 and SCO2933) or (SVEN_RS20500 and SVEN_RS06685 and SVEN_RS12920 and SVEN_RS16065 and SVEN_RS19335 and SVEN_RS35325 and SVEN_RS30300 and SVEN_RS23940 and SVEN_RS19725 and SVEN_RS33490 and SVEN_RS26465 and SVEN_RS29340 and SVEN_RS30500 and SVEN_RS26970 and SVEN_RS05660 and SVEN_RS24550 and SVEN_RS00575 and SVEN_RS26365 and SVEN_RS34730 and SVEN_RS06970 and SVEN_RS05950 and SVEN_RS34420 and SVEN_RS34495 and SVEN_RS16055 and SVEN_RS34500 and SCO6065) | -
choline transport via proton symport | H+ [extracellular] + Choline [extracellular] => H+ [cytoplasm] + Choline [cytoplasm] | several | - | SVEN_RS31180 or SVEN_RS35070 | -
chitobiose transport via ABC system | ATP [cytoplasm] + H2O [cytoplasm] + N,N'-diacetylchitobiose [extracellular] => N,N'-diacetylchitobiose [cytoplasm] + Phosphate [cytoplasm] + H+ [cytoplasm] + ADP [cytoplasm] | several | - | (SVEN_RS12920 and SVEN_RS33450 and SVEN_RS16065 and SVEN_RS30010 and SVEN_RS35325 and SVEN_RS19725 and SVEN_RS33490 and SVEN_RS26465 and SVEN_RS14295 and SVEN_RS33025 and SVEN_RS29340 and SVEN_RS13445 and SVEN_RS03765 and SVEN_RS24550 and SVEN_RS23675 and SVEN_RS25565 and SVEN_RS00575 and SVEN_RS26365 and SVEN_RS34730 and SVEN_RS23645 and SVEN_RS05950 and SVEN_RS36470 and SVEN_RS24310 and SVEN_RS33995 and SVEN_RS36465 and SVEN_RS13370 and SVEN_RS24315 and SVEN_RS09300 and SVEN_RS32710 and SVEN_RS03010 and SVEN_RS29310 and SVEN_RS33370 and SVEN_RS00340 and SVEN_RS36460 and SVEN_RS09295 and SVEN_RS13365 and SVEN_RS28865 and SVEN_RS32810 and SVEN_RS24320) or (SVEN_RS12920 and SVEN_RS33450 and SVEN_RS16065 and SVEN_RS30010 and SVEN_RS35325 and SVEN_RS19725 and SVEN_RS33490 and SVEN_RS26465 and SVEN_RS14295 and SVEN_RS33025 and SVEN_RS29340 and SVEN_RS13445 and SVEN_RS03765 and SVEN_RS24550 and SVEN_RS23675 and SVEN_RS25565 and SVEN_RS00575 and SVEN_RS26365 and SVEN_RS34730 and SVEN_RS23645 and SVEN_RS05950 and SVEN_RS28855 and SVEN_RS33365 and SVEN_RS28860 and SVEN_RS32710 and SVEN_RS03010 and SVEN_RS13495 and SVEN_RS33370 and SVEN_RS09295 and SVEN_RS13365 and SVEN_RS28865 and SVEN_RS24320) | -
CO2 transporter via diffusion | CO2 [extracellular] <=> CO2 [cytoplasm] | several | - | none (spontaneous) | -
cytosine transport in via proton symport | Cytosine [extracellular] + H+ [extracellular] => Cytosine [cytoplasm] + H+ [cytoplasm] | several | - | SCO0572 | -
cytosine transport in via proton symport, reversible | H+ [extracellular] + Cytosine [extracellular] <=> Cytosine [cytoplasm] + H+ [cytoplasm] | several | - | SVEN_RS25825 or SVEN_RS06455 | -
cytidine transport in via proton symport, reversible | Cytidine [extracellular] + H+ [extracellular] <=> Cytidine [cytoplasm] + H+ [cytoplasm] | several | - | - | -
deoxyadenosine transport in via proton symport | Deoxyadenosine [extracellular] + H+ [extracellular] => Deoxyadenosine [cytoplasm] + H+ [cytoplasm] | several | - | - | -
D-alanine transport in via proton symport | D-Alanine [extracellular] + H+ [extracellular] => H+ [cytoplasm] + D-Alanine [cytoplasm] | several | - | SVEN_RS11885 or SVEN_RS13160 or SVEN_RS11890 or SVEN_RS11875 or SVEN_RS06240 | -
M-diaminopimelic acid ABC transport | ATP [cytoplasm] + meso-2,6-Diaminoheptanedioate [extracellular] + H2O [cytoplasm] => meso-2,6-Diaminoheptanedioate [cytoplasm] + H+ [cytoplasm] + Phosphate [cytoplasm] + ADP [cytoplasm] | several | - | - | -
deoxycytidine transport in via proton symport | Deoxycytidine [extracellular] + H+ [extracellular] => Deoxycytidine [cytoplasm] + H+ [cytoplasm] | several | - | - | -
2-dehydro-3-deoxy-D-gluconate transport via proton symport, reversible | H+ [extracellular] + 2-Dehydro-3-deoxy-D-gluconate [extracellular] <=> 2-Dehydro-3-deoxy-D-gluconate [cytoplasm] + H+ [cytoplasm] | several | - | - | -
deoxyguanosine transport in via proton symport | Deoxyguanosine [extracellular] + H+ [extracellular] => H+ [cytoplasm] + Deoxyguanosine [cytoplasm] | several | - | - | -
Dihydroxyacetone transport via facilitated diffusion | Dihydroxyacetone [extracellular] <=> Dihydroxyacetone [cytoplasm] | several | - | - | -
deoxyinosine transport in via proton symport | H+ [extracellular] + Deoxyinosine [extracellular] => H+ [cytoplasm] + Deoxyinosine [cytoplasm] | several | - | - | -
D-lactate transport via proton symport | D-Lactate [extracellular] + H+ [extracellular] <=> D-Lactate [cytoplasm] + H+ [cytoplasm] | several | - | SCO3029 | -
deoxyribose transport via diffusion | Deoxyribose [extracellular] <=> Deoxyribose [cytoplasm] | several | - | - | -
deoxyuridine transport in via proton symport | Deoxyuridine [extracellular] + H+ [extracellular] => H+ [cytoplasm] + Deoxyuridine [cytoplasm] | several | - | - | -
epimelibiose transport in via symport | H+ [extracellular] + Epimelibiose [extracellular] => H+ [cytoplasm] + Epimelibiose [cytoplasm] | several | - | - | -
ethanolamine transport in via proton symport | Ethanolamine [extracellular] + H+ [extracellular] => H+ [cytoplasm] + Ethanolamine [cytoplasm] | several | - | - | -
ethanol reversible transport via diffusion | Ethanol [extracellular] <=> Ethanol [cytoplasm] | several | - | none (spontaneous) | -
formaldehyde transport via diffusion | Formaldehyde [extracellular] <=> Formaldehyde [cytoplasm] | several | - | none (spontaneous) | -
formate transport via diffusion | Formate [cytoplasm] => Formate [extracellular] | several | - | none (spontaneous) | -
D-fructose transport via PEP:Pyr PTS | Phosphoenolpyruvate [cytoplasm] + D-Fructose [extracellular] => D-Fructose 1-phosphate [cytoplasm] + Pyruvate [cytoplasm] | several | - | SVEN_RS04735 and SVEN_RS15095 and SVEN_RS27380 | -
Fumarate transport via proton symport (2 H) | Fumarate [extracellular] + 2 H+ [extracellular] => 2 H+ [cytoplasm] + Fumarate [cytoplasm] | several | - | SVEN_RS15405 or SVEN_RS25235 | -
D-galactonate transport via proton symport | D-Galactonate [extracellular] + H+ [extracellular] => H+ [cytoplasm] + D-Galactonate [cytoplasm] | several | - | SVEN_RS35780 | -
1-alpha-D-Galactosyl-myo-inositol transport in via symport | 1-alpha-D-Galactosyl-myo-inositol [extracellular] + H+ [extracellular] => H+ [cytoplasm] + 1-alpha-D-Galactosyl-myo-inositol [cytoplasm] | several | - | - | -
galactose transport via sodium symport | D-Galactose [extracellular] + Sodium [extracellular] => Sodium [cytoplasm] + D-Galactose [cytoplasm] | several | - | SCO3139 | -
galactosylglycerol transport in via symport | H+ [extracellular] + Galactosylglycerol [extracellular] => H+ [cytoplasm] + Galactosylglycerol [cytoplasm] | several | - | - | -
D-gluconate transport via proton symport, reversible | H+ [extracellular] + D-Gluconate [extracellular] <=> H+ [cytoplasm] + D-Gluconate [cytoplasm] | several | - | SVEN_RS06255 or SVEN_RS23190 | -
D-glucarate transport via proton symport, reversible | D-Glucarate [extracellular] + H+ [extracellular] <=> D-Glucarate [cytoplasm] + H+ [cytoplasm] | several | - | SCO2541 | -
D-glucose transport in via proton symport | D-Glucose [extracellular] + H+ [extracellular] => D-Glucose [cytoplasm] + H+ [cytoplasm] | several | - | SVEN_RS26175 | -
L-glutamine transport via ABC system | ATP [cytoplasm] + H2O [cytoplasm] + L-Glutamine [extracellular] => H+ [cytoplasm] + L-Glutamine [cytoplasm] + Phosphate [cytoplasm] + ADP [cytoplasm] | several | 3.6.3.21 | SVEN_RS28600 and SVEN_RS06685 and SVEN_RS14485 and SVEN_RS26650 and SVEN_RS12920 and SVEN_RS31085 and SVEN_RS16065 and SVEN_RS35440 and SVEN_RS19335 and SVEN_RS35325 and SVEN_RS30300 and SVEN_RS23940 and SVEN_RS25495 and SVEN_RS19725 and SVEN_RS26465 and SVEN_RS25560 and SVEN_RS03340 and SVEN_RS08045 and SVEN_RS12110 and SVEN_RS36505 and SVEN_RS14295 and SVEN_RS33025 and SVEN_RS16250 and SVEN_RS09540 and SVEN_RS30500 and SVEN_RS13445 and SVEN_RS26970 and SVEN_RS05660 and SVEN_RS30895 and SVEN_RS27515 and SVEN_RS24550 and SVEN_RS25565 and SVEN_RS35160 and SVEN_RS00575 and SVEN_RS26365 and SVEN_RS02225 and SVEN_RS17770 and SVEN_RS16355 and SVEN_RS23645 and SVEN_RS05950 and SVEN_RS23350 and SVEN_RS23670 and SVEN_RS24980 and SVEN_RS34420 and SVEN_RS06700 and SVEN_RS06690 and SVEN_RS24555 and SVEN_RS24560 | -
L-glutamate transport via ABC system | ATP [cytoplasm] + L-Glutamate [extracellular] + H2O [cytoplasm] => L-Glutamate [cytoplasm] + ADP [cytoplasm] + Phosphate [cytoplasm] + H+ [cytoplasm] | several | 3.6.3.21 | SVEN_RS30515 and SVEN_RS26955 and SVEN_RS34435 and SVEN_RS30510 and SVEN_RS34430 and SVEN_RS26960 and SVEN_RS30505 and SVEN_RS35965 and SVEN_RS34425 and SVEN_RS26965 and SVEN_RS28600 and SVEN_RS35080 and SVEN_RS06685 and SVEN_RS14485 and SVEN_RS12920 and SVEN_RS31085 and SVEN_RS16065 and SVEN_RS19335 and SVEN_RS30300 and SVEN_RS23940 and SVEN_RS33490 and SVEN_RS26465 and SVEN_RS03340 and SVEN_RS08045 and SVEN_RS12110 and SVEN_RS36505 and SVEN_RS14295 and SVEN_RS33025 and SVEN_RS16250 and SVEN_RS30500 and SVEN_RS13445 and SVEN_RS28880 and SVEN_RS26970 and SVEN_RS05660 and SVEN_RS30895 and SVEN_RS27515 and SVEN_RS24550 and SVEN_RS35160 and SVEN_RS00575 and SVEN_RS26365 and SVEN_RS02225 and SVEN_RS14815 and SVEN_RS34730 and SVEN_RS17770 and SVEN_RS16355 and SVEN_RS05950 and SVEN_RS22610 and SVEN_RS34420 | -
L-glutamate transport via proton symport, reversible | L-Glutamate [extracellular] + H+ [extracellular] <=> L-Glutamate [cytoplasm] + H+ [cytoplasm] | several | - | SVEN_RS15405 or SVEN_RS25235 | -
Glyceraldehyde facilitated diffusion | D-Glyceraldehyde [extracellular] <=> D-Glyceraldehyde [cytoplasm] | several | - | SVEN_RS06120 | -
Glycine betaine transport via ABC system | ATP [cytoplasm] + Glycine betaine [extracellular] + H2O [cytoplasm] => Glycine betaine [cytoplasm] + H+ [cytoplasm] + Phosphate [cytoplasm] + ADP [cytoplasm] | several | - | (SCO2930 and SVEN_RS12920 and SVEN_RS33450 and SVEN_RS16065 and SVEN_RS19335 and SVEN_RS35325 and SVEN_RS23940 and SVEN_RS19725 and SVEN_RS33490 and SVEN_RS26465 and SVEN_RS12110 and SVEN_RS29340 and SVEN_RS30500 and SVEN_RS13445 and SVEN_RS26970 and SVEN_RS05660 and SVEN_RS24550 and SVEN_RS23675 and SVEN_RS02985 and SVEN_RS03920 and SVEN_RS00575 and SVEN_RS26365 and SVEN_RS34730 and SVEN_RS23645 and SVEN_RS05950 and SVEN_RS24980 and SCO2932 and SCO2933) or (SVEN_RS20500 and SVEN_RS06685 and SVEN_RS12920 and SVEN_RS16065 and SVEN_RS19335 and SVEN_RS35325 and SVEN_RS30300 and SVEN_RS23940 and SVEN_RS19725 and SVEN_RS33490 and SVEN_RS26465 and SVEN_RS29340 and SVEN_RS30500 and SVEN_RS26970 and SVEN_RS05660 and SVEN_RS24550 and SVEN_RS00575 and SVEN_RS26365 and SVEN_RS34730 and SVEN_RS06970 and SVEN_RS05950 and SVEN_RS34420 and SVEN_RS34495 and SVEN_RS16055 and SVEN_RS34500 and SCO6065) | -
Glycine betaine transport via proton symport | Glycine betaine [extracellular] + H+ [extracellular] => H+ [cytoplasm] + Glycine betaine [cytoplasm] | several | - | SVEN_RS00185 or SVEN_RS02515 or SVEN_RS25840 or SVEN_RS07815 or SVEN_RS13060 or SVEN_RS03240 or SVEN_RS00185 or SVEN_RS02515 or SVEN_RS25840 or SVEN_RS07815 or SVEN_RS13060 or SVEN_RS03240 | -
D-glycerate transport via proton symport, reversible | (R)-Glycerate [extracellular] + H+ [extracellular] <=> H+ [cytoplasm] + (R)-Glycerate [cytoplasm] | several | - | SCO2541 | -
glycolate transport via proton symport (irreversible) | Glycolate [extracellular] + H+ [extracellular] => H+ [cytoplasm] + Glycolate [cytoplasm] | several | - | SCO3029 | -
glycolate transport via sodium symport | Glycolate [extracellular] + Sodium [extracellular] => Glycolate [cytoplasm] + Sodium [cytoplasm] | several | - | SVEN_RS27330 or SVEN_RS33520 or SVEN_RS07160 | -
glycerol transport via channel | Glycerol [cytoplasm] <=> Glycerol [extracellular] | several | - | SVEN_RS06120 | -
glycine reversible transport via proton symport | Glycine [extracellular] + H+ [extracellular] <=> H+ [cytoplasm] + Glycine [cytoplasm] | several | - | SVEN_RS11885 or SVEN_RS13160 or SVEN_RS11890 or SVEN_RS11875 or SVEN_RS06240 | -
glycine transport in via sodium symport | Glycine [extracellular] + Sodium [extracellular] => Sodium [cytoplasm] + Glycine [cytoplasm] | several | - | SCO7197 | -
guanosine transport in via proton symport | Guanosine [extracellular] + H+ [extracellular] => H+ [cytoplasm] + Guanosine [cytoplasm] | several | - | - | -
Guanine transport via diffusion | Guanine [extracellular] <=> Guanine [cytoplasm] | several | - | - | -
guanine transport in via proton symport | H+ [extracellular] + Guanine [extracellular] => Guanine [cytoplasm] + H+ [cytoplasm] | several | - | SVEN_RS30230 or SVEN_RS30240 | -
hydrogen peroxide transport via diffusion | Hydrogen peroxide [extracellular] <=> Hydrogen peroxide [cytoplasm] | several | - | none (spontaneous) | -
H2O transport via diffusion | H2O [extracellular] <=> H2O [cytoplasm] | several | - | none (spontaneous) | -
h2s transport | Hydrogen sulfide [extracellular] <=> Hydrogen sulfide [cytoplasm] | several | - | none (spontaneous) | -
L-histidine reversible transport via proton symport | L-Histidine [extracellular] + H+ [extracellular] <=> L-Histidine [cytoplasm] + H+ [cytoplasm] | several | - | SVEN_RS11885 or SVEN_RS13160 or SVEN_RS11890 or SVEN_RS11875 or SVEN_RS06240 | -
L-homoserineserine efflux via proton symport | L-Homoserine [cytoplasm] + H+ [extracellular] => L-Homoserine [extracellular] + H+ [cytoplasm] | several | - | SVEN_RS20670 or SVEN_RS00715 | -
L-idonate transport via proton symport, reversible | L-Idonate [extracellular] + H+ [extracellular] <=> H+ [cytoplasm] + L-Idonate [cytoplasm] | several | 3.6.3 | SVEN_RS06255 or SVEN_RS23190 | -
L-isoleucine transport via ABC system | ATP [cytoplasm] + H2O [cytoplasm] + L-Isoleucine [extracellular] => L-Isoleucine [cytoplasm] + H+ [cytoplasm] + Phosphate [cytoplasm] + ADP [cytoplasm] | several | - | (SVEN_RS31215 and SVEN_RS31210 and SVEN_RS31205 and SVEN_RS31200 and SVEN_RS08045 and SVEN_RS02810 and SVEN_RS22610 and SVEN_RS31195 and SVEN_RS02815 and SVEN_RS08050) or (SVEN_RS08030 and SVEN_RS08035 and SVEN_RS08040 and SVEN_RS33310 and SVEN_RS35080 and SVEN_RS31200 and SVEN_RS08045 and SVEN_RS06770 and SVEN_RS30500 and SVEN_RS28880 and SVEN_RS26970 and SVEN_RS02810 and SVEN_RS08050 and SVEN_RS24550 and SVEN_RS33275 and SVEN_RS34420 and SVEN_RS31200 and SVEN_RS08045 and SVEN_RS06775 and SVEN_RS31195 and SVEN_RS02815 and SVEN_RS08050) or (SVEN_RS35080 and SVEN_RS12920 and SVEN_RS31200 and SVEN_RS08045 and SVEN_RS26970 and SVEN_RS02810 and SVEN_RS06685 and SVEN_RS06775 and SVEN_RS31195 and SVEN_RS02810 and SVEN_RS02815 and SVEN_RS08050 and SCO7183 and SCO7184 and SCO7185) | -

Subsystem: Transport, Membrane